One subsystem of tarmodelspmobe (hongzhonglu/AlphaGEM), a genome-scale metabolic model of an organism or community that the file does not name: 4 reactions and 3 genes.

1. aldehyde dehydrogenase (3-aminopropanal, NAD), EC 1.2.1.3
   3-aminopropanal + H2O + NAD → beta-alanine + 2 H+ + NADH  (cytosol)
   Genes: Q9P7K9 or O59808 or Q9URW9
   Evidence: PMID 12586697

2. beta-alanine:2-oxoglutarate aminotransferase, EC 2.6.1.19, 2.6.1.55
   2-oxoglutarate + beta-alanine ⇌ L-glutamate + 3-oxopropanoate  (cytosol)
   Note: metabolites observed in metabolomics data (PR #156)

3. 3-Oxopropanoate:NAD+ oxidoreductase (decarboxylating, CoA-acetylating), EC 1.2.1.-, 1.2.1.18, 1.2.1.27
   CoA + NAD + 3-oxopropanoate → acetyl-CoA + CO2 + NADH  (cytosol)
   Note: metabolites observed in metabolomics data (PR #156)

4. 3-Oxopropanoate:NADP+ oxidoreductase (decarboxylating, CoA-acetylating), EC 1.2.1.-, 1.2.1.18
   CoA + NADP(+) + 3-oxopropanoate → acetyl-CoA + CO2 + NADPH  (cytosol)
   Note: metabolites observed in metabolomics data (PR #156)

Subsystem: Beta-alanine metabolism